Purine catabolism in Enterococcus faecium EnGen0314
Subsystem of AGORA2 Enterococcus faecium EnGen0314, a genome-scale metabolic model of Enterococcus faecium EnGen0314, version 2.01. It holds 15 reactions and 18 genes.

1. 5aizc decarboxylase (5AIZCDC), EC 4.1.1.21
   5-amino-1-(5-phospho-D-ribosyl)imidazole-4-carboxylate + H+ => 5-amino-1-(5-phospho-D-ribosyl)imidazole + CO2  (cytosol)
   Genes: (UKE_RS14220 and UKE_RS14215) or UKE_RS14215 or UKE_RS14220 or (tdc or WP_002287561.1)

2. 5-Hydroxyisourate amidohydrolase (5HISAH)
   5-Hydroxyisourate + H2O <=> 5-Hydroxy-2-oxo-4-ureido-2,5-dihydro-1H-imidazole-5-carboxylate + H+  (cytosol)
   Genes: E6A31_RS06350 or UKE_RS13490

3. Adenosine Deaminase (ADA), EC 3.5.4.4
   Adenosine + H2O + H+ => Inosine + Ammonium  (cytosol)
   Genes: E6A31_RS07725

4. Purine-Nucleoside Phosphorylase (Inosine) (PUNP5), EC 2.4.2.1, 2.4.2.15
   Inosine + phosphate <=> Hypoxanthine + alpha-D-Ribose 1-phosphate  (cytosol)
   Genes: (UKE_RS04255 or UKE_RS04260) or (E6A31_RS00285 or deoD)

5. Purine-Nucleoside Phosphorylase (Deoxyinosine) (PUNP6), EC 2.4.2.1, 2.4.2.4
   Deoxyinosine + phosphate <=> 2-Deoxy-D-ribose 1-phosphate + Hypoxanthine  (cytosol)
   Genes: (UKE_RS04260 or UKE_RS04255) or (E6A31_RS00285 or deoD)

6. Purine-Nucleoside Phosphorylase (Deoxyadenosine) (PUNP2), EC 2.4.2.1
   2-deoxyadenosine + phosphate <=> 2-Deoxy-D-ribose 1-phosphate + Adenine  (cytosol)
   Genes: (UKE_RS04260 or UKE_RS04255) or (E6A31_RS00285 or deoD)

7. Purine-Nucleoside Phosphorylase (Deoxyguanosine) (PUNP4), EC 2.4.2.1, 2.4.2.4
   Deoxyguanosine + phosphate <=> 2-Deoxy-D-ribose 1-phosphate + Guanine  (cytosol)
   Genes: (UKE_RS04260 or UKE_RS04255) or (E6A31_RS00285 or deoD)

8. Guanine Deaminase (GUAD), EC 3.5.4.3
   Guanine + H2O + H+ => Ammonium + Xanthine  (cytosol)
   Genes: E6A31_RS07725

9. Xanthine hydrolysis (XNTHNH)
   H2O + Xanthine <=> 5-Ureido-4-imidazole carboxylate + H+  (cytosol)
   Genes: UKE_RS13135

10. xanthine phosphoribosyltransferase (XPPT), EC 2.4.2.22, 2.4.2.8
   5-Phospho-alpha-D-ribose 1-diphosphate + Xanthine => Diphosphate + Xanthosine 5-phosphate  (cytosol)
   Genes: UKE_RS09715 or (UKE_RS14230 or E6A31_RS05590)

11. Purine-Nucleoside Phosphorylase (Guanosine) (PUNP3), EC 2.4.2.1, 2.4.2.15
   Guanosine + phosphate <=> Guanine + alpha-D-Ribose 1-phosphate  (cytosol)
   Genes: (UKE_RS04260 or UKE_RS04255) or (E6A31_RS00285 or deoD)

12. Purine nucleoside:orthophosphate ribosyltransferase (PNSDOPRT)
   Nebularine + phosphate <=> Purine + alpha-D-Ribose 1-phosphate  (cytosol)
   Genes: deoD or E6A31_RS00285

13. Urate-3-ribonucleoside:orthophosphate D-ribosyltransferase (URNRT)
   phosphate + Urate-3-ribonucleoside <=> alpha-D-Ribose 1-phosphate + Urate  (cytosol)
   Genes: UKE_RS04215 or E6A31_RS00245

14. adenosine hydrolase (ADNUC), EC 3.2.2.8
   Adenosine + H2O => Adenine + D-ribose  (cytosol)
   Genes: WP_002296444.1

15. N-Formiminoglycine hydroxylase (FGLYH)
   N-Formimidoylglycine <=> 4-Imidazolone + H2O + H+  (cytosol)
   Genes: UKE_RS13135

Genes: UKE_RS14220, UKE_RS14215, tdc, WP_002287561.1, E6A31_RS06350, UKE_RS13490, E6A31_RS07725, WP_002296444.1, UKE_RS13135, deoD, E6A31_RS00285, UKE_RS04260, UKE_RS04255, UKE_RS04215, E6A31_RS00245, UKE_RS09715, UKE_RS14230, E6A31_RS05590